One subsystem of AGORA2 Ruminococcaceae nov ERR1204059, a genome-scale metabolic model of Ruminococcaceae nov ERR1204059, version 2.01: 21 reactions and 24 genes.

- Acetaldehyde + Water + Nicotinamide adenine dinucleotide -> Acetate + 2 proton + Nicotinamide adenine dinucleotide - reduced in the cytosol. Aldehyde Dehydrogenase (Acetaldehyde, NAD) (EC 1.2.1.3, 1.2.1.5), encoded by ERR1204059.contigs.RAST.CDS.1897.
- D-Glycerate 2-phosphate <-> Water + Phosphoenolpyruvate in the cytosol. Enolase (EC 4.2.1.11), encoded by ERR1204059.contigs.RAST.CDS.1037.
- ADP + proton + Phosphoenolpyruvate -> ATP + Pyruvate in the cytosol. Pyruvate Kinase (EC 2.7.1.40), encoded by ERR1204059.contigs.RAST.CDS.1256 or ERR1204059.contigs.RAST.CDS.1407.
- L-lactate + Nicotinamide adenine dinucleotide <-> proton + Nicotinamide adenine dinucleotide - reduced + Pyruvate in the cytosol. L-Lactate Dehydrogenase (EC 1.1.1.27), encoded by ERR1204059.contigs.RAST.CDS.2661 or ERR1204059.contigs.RAST.CDS.1430 or ERR1204059.contigs.RAST.CDS.588.
- ATP + hydrogenphosphate + Pyruvate -> AMP + proton + Phosphoenolpyruvate + Diphosphate in the cytosol. Pyruvate,phosphate dikinase. (EC 2.7.9.1), encoded by ERR1204059.contigs.RAST.CDS.2420.
- beta D-glucose <-> D-glucose in the cytosol. aldose 1-epimerase (glucose), reversible (EC 5.1.3.3), encoded by ERR1204059.contigs.RAST.CDS.2394.
- ATP + D-glucose -> ADP + D-Glucose 6-phosphate + proton in the cytosol. Hexokinase (D-Glucose:ATP) (EC 2.7.1.1, 2.7.1.2), encoded by ERR1204059.contigs.RAST.CDS.1486.
- D-Glucose 6-phosphate <-> beta-D-glucose 6-phosphate in the cytosol. alpha-D-Glucose 6-phosphate ketol-isomerase (EC 5.3.1.9), encoded by ERR1204059.contigs.RAST.CDS.348.
- beta-D-glucose 6-phosphate <-> D-Fructose 6-phosphate in the cytosol. beta-D-Glucose 6-phosphate ketol-isomerase (EC 5.3.1.9), encoded by ERR1204059.contigs.RAST.CDS.348.
- ATP + D-Fructose 6-phosphate -> ADP + D-Fructose 1,6-bisphosphate + proton in the cytosol. Phosphofructokinase (EC 2.7.1.11), encoded by ERR1204059.contigs.RAST.CDS.2553 or ERR1204059.contigs.RAST.CDS.2298 or ERR1204059.contigs.RAST.CDS.1389.
- D-Fructose 1,6-bisphosphate <-> Dihydroxyacetone phosphate + Glyceraldehyde 3-phosphate in the cytosol. Fructose-Bisphosphate Aldolase (EC 4.1.2.13), encoded by ERR1204059.contigs.RAST.CDS.2297.
- Dihydroxyacetone phosphate <-> Glyceraldehyde 3-phosphate in the cytosol. Triose-Phosphate Isomerase (EC 5.3.1.1), encoded by ERR1204059.contigs.RAST.CDS.1034.
- Glyceraldehyde 3-phosphate + Nicotinamide adenine dinucleotide + hydrogenphosphate <-> 3-Phospho-D-glyceroyl phosphate + proton + Nicotinamide adenine dinucleotide - reduced in the cytosol. Glyceraldehyde-3-Phosphate Dehydrogenase (EC 1.2.1.12, 1.2.1.59), encoded by ERR1204059.contigs.RAST.CDS.2095 or ERR1204059.contigs.RAST.CDS.2654.
- 3-Phospho-D-glycerate + ATP <-> 3-Phospho-D-glyceroyl phosphate + ADP in the cytosol. Phosphoglycerate Kinase (EC 2.7.2.3), encoded by ERR1204059.contigs.RAST.CDS.1032 or ERR1204059.contigs.RAST.CDS.368.
- D-Fructose 1,6-bisphosphate + Water -> D-Fructose 6-phosphate + hydrogenphosphate in the cytosol. Fructose-Bisphosphatase (EC 3.1.3.11), encoded by ERR1204059.contigs.RAST.CDS.1302.
- D-Glucose 6-phosphate <-> D-Fructose 6-phosphate in the cytosol. Glucose-6-Phosphate Isomerase (EC 5.3.1.9), encoded by ERR1204059.contigs.RAST.CDS.348.
- ATP + D-Glucose 1-phosphate + proton -> ADP alpha-D-glucoside(2-) + Diphosphate in the cytosol. glucose-1-phosphate adenylyltransferase (EC 2.7.7.27), encoded by ERR1204059.contigs.RAST.CDS.1786 and ERR1204059.contigs.RAST.CDS.1785.
- ATP + beta D-glucose -> ADP + beta-D-glucose 6-phosphate + proton in the cytosol. ATPD-glucose 6-phosphotransferase (EC 2.7.1.1), encoded by ERR1204059.contigs.RAST.CDS.1486.
- ATP + D-Tagatose 6-phosphate -> ADP + proton + D-Tagatose 1,6-biphosphate in the cytosol. Phosphofructokinase (EC 2.7.1.11), encoded by ERR1204059.contigs.RAST.CDS.2298 or ERR1204059.contigs.RAST.CDS.1389 or ERR1204059.contigs.RAST.CDS.2553.
- D-Glycerate 2-phosphate <-> 3-Phospho-D-glycerate in the cytosol. Phosphoglycerate Mutase (EC 5.4.2.1, 5.4.2.11, 5.4.2.12), encoded by ERR1204059.contigs.RAST.CDS.1035.
- D-Glyceraldehyde + Water + Nicotinamide adenine dinucleotide <-> D-glycerate + 2 proton + Nicotinamide adenine dinucleotide - reduced in the cytosol. D-Glyceraldehyde:NAD+ Oxidoreductase Ec:1.2.1.3, encoded by ERR1204059.contigs.RAST.CDS.1897.

Genes: ERR1204059.contigs.RAST.CDS.1897, ERR1204059.contigs.RAST.CDS.1037, ERR1204059.contigs.RAST.CDS.2297, ERR1204059.contigs.RAST.CDS.1302, ERR1204059.contigs.RAST.CDS.348, ERR1204059.contigs.RAST.CDS.2394, ERR1204059.contigs.RAST.CDS.2095, ERR1204059.contigs.RAST.CDS.2654, ERR1204059.contigs.RAST.CDS.1786, ERR1204059.contigs.RAST.CDS.1785, ERR1204059.contigs.RAST.CDS.1486, ERR1204059.contigs.RAST.CDS.2661, ERR1204059.contigs.RAST.CDS.1430, ERR1204059.contigs.RAST.CDS.588, ERR1204059.contigs.RAST.CDS.2553, ERR1204059.contigs.RAST.CDS.2298, ERR1204059.contigs.RAST.CDS.1389, ERR1204059.contigs.RAST.CDS.1032, ERR1204059.contigs.RAST.CDS.368, ERR1204059.contigs.RAST.CDS.1035, ERR1204059.contigs.RAST.CDS.2420, ERR1204059.contigs.RAST.CDS.1256, ERR1204059.contigs.RAST.CDS.1407, ERR1204059.contigs.RAST.CDS.1034

Subsystem: Glycolysis/gluconeogenesis